The Consensus Genome-Scale Metabolic Model of Yeast (hongzhonglu/digital_cell_course): Transport [c, e] (part 1 of 2)
Organism: Saccharomyces cerevisiae S288C
199 reactions and 79 genes.

1. ATPase, cytosolic (r_0227), EC 3.6.1.5, 3.6.3.6
   ATP [cytoplasm] + H2O [cytoplasm] => ADP [cytoplasm] + H+ [extracellular] + phosphate [cytoplasm]
   Genes: (PMP1 and PMP2 and PMA1) or (PMP1 and PMP2 and PMA2) or YND1
   Evidence: PMID 10409709
   KEGG R00086; MetaNetX MNXR96131

2. (R,R)-butanediol transport (r_1097)
   (R,R)-2,3-butanediol [cytoplasm] <=> (R,R)-2,3-butanediol [extracellular]
   Evidence: PMID 10938079
   MetaNetX MNXR136615

3. 2-methylbutyl transport (r_1098)
   2-methylbutyl acetate [cytoplasm] => 2-methylbutyl acetate [extracellular]
   Evidence: PMID 10653746
   MetaNetX MNXR94808

4. 5-formyltetrahydrofolic acid transport (r_1103)
   5-formyltetrahydrofolic acid [extracellular] <=> 5-formyltetrahydrofolic acid [cytoplasm]
   Evidence: PMID 8573145
   MetaNetX MNXR95074

5. acetic ester transport (r_1107)
   ethyl acetate [cytoplasm] => ethyl acetate [extracellular]
   Evidence: PMID 10653746

6. ammonia transport (r_1115)
   ammonium [extracellular] <=> ammonium [cytoplasm]
   Genes: ATO3 or MEP1 or MEP2 or MEP3
   Evidence: PMID 12966084
   MetaNetX MNXR101950

7. D-fructose transport (r_1134)
   D-fructose [extracellular] => D-fructose [cytoplasm]
   Genes: HXT15 or HXT7 or HXT6 or HXT3 or HXT13 or HXT10 or HXT4 or HXT1 or HXT5 or HXT8 or HXT9 or HXT16 or HXT2 or HXT17 or HXT11
   MetaNetX MNXR99664
   Note: equation curated (Issue #332)

8. D-galactose transport (r_1135)
   D-galactose [extracellular] + H+ [extracellular] => D-galactose [cytoplasm] + H+ [cytoplasm]
   Genes: HXT10 or HXT9 or GAL2 or HXT14 or HXT11
   MetaNetX MNXR100026

9. D-mannose transport (r_1139)
   D-mannose [extracellular] + H+ [extracellular] => D-mannose [cytoplasm] + H+ [cytoplasm]
   Genes: HXT15 or HXT7 or HXT1 or HXT6 or HXT3 or HXT13 or HXT10 or HXT5 or HXT8 or HXT9 or HXT16 or HXT17 or HXT11
   MetaNetX MNXR101403

10. folic acid transport (r_1164)
   folate [extracellular] <=> folate [cytoplasm]
   Evidence: PMID 15215118
   MetaNetX MNXR105408

11. glucose transport (r_1166)
   D-glucose [extracellular] => D-glucose [cytoplasm]
   Genes: HXT15 or MPH2 or HXT7 or HXT6 or HXT3 or STL1 or HXT13 or HXT10 or HXT4 or HXT1 or HXT5 or HXT8 or HXT9 or HXT16 or MPH3 or GAL2 or HXT2 or HXT17 or HXT11 or CIN10
   Evidence: PMID 10618490
   MetaNetX MNXR100188

12. glutathione transport (r_1167)
   glutathione [extracellular] => glutathione [cytoplasm]
   Genes: OPT1
   Evidence: PMID 10788431
   MetaNetX MNXR100449

13. glycerol transport via channel (r_1172)
   glycerol [cytoplasm] => glycerol [extracellular]
   Genes: AQY3 or FPS1
   MetaNetX MNXR100343

14. inositol transport (r_1177)
   H+ [extracellular] + myo-inositol [extracellular] => H+ [cytoplasm] + myo-inositol [cytoplasm]
   Genes: ITR1 or ITR2
   MetaNetX MNXR100841

15. iron (II) transport (r_1178)
   iron(2+) [extracellular] => iron(2+) [cytoplasm]
   Genes: FET4 or FET3
   Evidence: PMID 9115232
   MetaNetX MNXR99505

16. isoamyl acetate transport (r_1180)
   isoamyl acetate [cytoplasm] => isoamyl acetate [extracellular]
   Evidence: PMID 10653746
   MetaNetX MNXR100774

17. isobutyl acetate transport (r_1181)
   isobutyl acetate [cytoplasm] => isobutyl acetate [extracellular]
   Evidence: PMID 10653746
   MetaNetX MNXR100779

18. L-arganine transport (r_1184)
   H+ [extracellular] + L-arginine [extracellular] <=> H+ [cytoplasm] + L-arginine [cytoplasm]
   Genes: CAN1 or GAP1 or ALP1
   MetaNetX MNXR95953

19. L-asparagine transport (r_1186)
   H+ [extracellular] + L-asparagine [extracellular] <=> H+ [cytoplasm] + L-asparagine [cytoplasm]
   Genes: AGP1 or GNP1 or GAP1 or DIP5
   Evidence: PMID 8660458
   MetaNetX MNXR96066

20. L-cystine transport (r_1192)
   H+ [extracellular] + L-cysteine [extracellular] <=> H+ [cytoplasm] + L-cysteine [cytoplasm]
   Genes: BAP2 or TAT1 or AGP1 or BAP3 or GNP1 or GAP1 or TAT2
   Evidence: PMID 9573211
   MetaNetX MNXR97027

21. L-glutamine transport (r_1199)
   H+ [extracellular] + L-glutamine [extracellular] <=> H+ [cytoplasm] + L-glutamine [cytoplasm]
   Genes: AGP1 or GNP1 or GAP1 or DIP5
   MetaNetX MNXR100260

22. L-isoleucine transport (r_1205)
   H+ [extracellular] + L-isoleucine [extracellular] <=> H+ [cytoplasm] + L-isoleucine [cytoplasm]
   Genes: BAP2 or TAT1 or AGP1 or BAP3 or GAP1
   MetaNetX MNXR100822

23. L-leucine transport (r_1211)
   H+ [extracellular] + L-leucine [extracellular] <=> H+ [cytoplasm] + L-leucine [cytoplasm]
   Genes: BAP2 or TAT1 or AGP1 or BAP3 or GNP1 or GAP1
   MetaNetX MNXR101055

24. L-methionine transport (r_1214)
   H+ [extracellular] + L-methionine [extracellular] <=> H+ [cytoplasm] + L-methionine [cytoplasm]
   Genes: BAP2 or AGP1 or BAP3 or GNP1 or MUP1 or MUP3 or GAP1
   MetaNetX MNXR101490

25. L-phenylalanine transport (r_1215)
   H+ [extracellular] + L-phenylalanine [extracellular] <=> H+ [cytoplasm] + L-phenylalanine [cytoplasm]
   Genes: BAP2 or AGP1 or BAP3 or GAP1 or TAT2
   MetaNetX MNXR102635

26. L-serine transport (r_1217)
   H+ [extracellular] + L-serine [extracellular] <=> H+ [cytoplasm] + L-serine [cytoplasm]
   Genes: AGP1 or GNP1 or AGP3 or GAP1 or DIP5 or TMS1
   MetaNetX MNXR104352

27. L-threonine transport (r_1218)
   H+ [extracellular] + L-threonine [extracellular] <=> H+ [cytoplasm] + L-threonine [cytoplasm]
   Genes: AGP1 or GNP1 or GAP1
   Evidence: PMID 9489675
   MetaNetX MNXR104850

28. L-tryptophan transport (r_1219)
   H+ [extracellular] + L-tryptophan [extracellular] <=> H+ [cytoplasm] + L-tryptophan [cytoplasm]
   Genes: BAP2 or TAT1 or BAP3 or GAP1 or TAT2
   Evidence: PMID 9573211
   MetaNetX MNXR104950

29. L-tyrosine transport (r_1223)
   H+ [extracellular] + L-tyrosine [extracellular] <=> H+ [cytoplasm] + L-tyrosine [cytoplasm]
   Genes: BAP2 or TAT1 or AGP1 or BAP3 or GAP1 or TAT2
   MetaNetX MNXR105003

30. L-valine transport (r_1224)
   H+ [extracellular] + L-valine [extracellular] <=> H+ [cytoplasm] + L-valine [cytoplasm]
   Genes: BAP2 or TAT1 or AGP1 or BAP3 or GAP1
   MetaNetX MNXR105188

31. nicotinate transport (r_1235)
   nicotinate [extracellular] <=> nicotinate [cytoplasm]
   Genes: TNA1
   Evidence: PMID 10869563
   MetaNetX MNXR101808

32. phenethyl acetate transport (r_1243)
   phenethyl acetate [cytoplasm] => phenethyl acetate [extracellular]
   Evidence: PMID 10653746
   MetaNetX MNXR102622

33. phosphate transport (r_1244)
   H+ [extracellular] + phosphate [extracellular] <=> H+ [cytoplasm] + phosphate [cytoplasm]
   Genes: PHO89 or PHO87 or PHO90 or PHO84 or PHO91
   MetaNetX MNXR102872

34. potassium transport (r_1249)
   H+ [extracellular] + potassium [extracellular] <=> H+ [cytoplasm] + potassium [cytoplasm]
   Genes: NHX1 or TRK1
   Evidence: PMID 3043197

35. sodium proton antiporter (r_1258)
   H+ [extracellular] + sodium [cytoplasm] <=> H+ [cytoplasm] + sodium [extracellular]
   Genes: NHX1 or NHA1

36. sulfate uniport (r_1266)
   sulphate [extracellular] => sulphate [cytoplasm]
   Genes: SUL1 or SUL2
   MetaNetX MNXR104469

37. taurine transport (r_1268)
   taurine [cytoplasm] <=> taurine [extracellular]
   Evidence: PMID 8293962
   MetaNetX MNXR104733

38. thiamine transport (r_1270)
   H+ [extracellular] + thiamine [extracellular] => H+ [cytoplasm] + thiamine [cytoplasm]
   Genes: THI7 or NRT1 or THI72
   MetaNetX MNXR138863
   Note: MetaNetX ID curated (PR #220)

39. water diffusion (r_1277)
   H2O [extracellular] <=> H2O [cytoplasm]
   Genes: AQY2 or AQY1
   Evidence: PMID 9765289
   MetaNetX MNXR98641

40. 2-isopropylmalate transport (r_1573)
   2-isopropylmalate [cytoplasm] <=> 2-isopropylmalate [extracellular]

41. 2-methyl-1-butanol transport (r_1575)
   2-methylbutanol [cytoplasm] <=> 2-methylbutanol [extracellular]
   MetaNetX MNXR94810

42. 2-methylbutanal transport (r_1578)
   2-methylbutanal [cytoplasm] <=> 2-methylbutanal [extracellular]
   MetaNetX MNXR94809

43. 2-methylpropanal transport (r_1582)
   isobutyraldehyde [cytoplasm] <=> isobutyraldehyde [extracellular]
   MetaNetX MNXR94812

44. 2-phenylethanol transport (r_1590)
   2-phenylethanol [extracellular] <=> 2-phenylethanol [cytoplasm]
   MetaNetX MNXR94828

45. 3-methyl-oxopentanoate trasport (r_1597)
   (S)-3-methyl-2-oxopentanoate [extracellular] <=> (S)-3-methyl-2-oxopentanoate [cytoplasm]
   MetaNetX MNXR94926

46. 3-methylbutanal transport (r_1599)
   3-methylbutanal [cytoplasm] <=> 3-methylbutanal [extracellular]
   MetaNetX MNXR137944
   Note: MetaNetX ID curated (PR #220)

47. 4-aminobenzoate transport (r_1605)
   4-aminobenzoate [cytoplasm] <=> 4-aminobenzoate [extracellular]
   MetaNetX MNXR94995

48. 7,8-diaminononanoate transport (r_1628)
   7,8-diaminononanoate [extracellular] <=> 7,8-diaminononanoate [cytoplasm]

49. acetaldehyde transport (r_1633)
   acetaldehyde [extracellular] <=> acetaldehyde [cytoplasm]
   MetaNetX MNXR95212

50. citrate transport (r_1686)
   citrate [extracellular] <=> citrate [cytoplasm]
   MetaNetX MNXR96756

51. CO2 transport (r_1697)
   CO2 [cytoplasm] <=> CO2 [extracellular]
   MetaNetX MNXR96810

52. D-glucosamine 6-phosphate uniport (r_1713)
   alpha-D-glucosamine 6-phosphate [extracellular] <=> alpha-D-glucosamine 6-phosphate [cytoplasm]

53. deoxyadenosine transport (r_1728)
   2'-deoxyadenosine [extracellular] => 2'-deoxyadenosine [cytoplasm]
   MetaNetX MNXR97081

54. deoxycytidine transport (r_1731)
   deoxycytidine [extracellular] => deoxycytidine [cytoplasm]
   MetaNetX MNXR97208

55. deoxyguanosine transport (r_1732)
   2'-deoxyguanosine [extracellular] => 2'-deoxyguanosine [cytoplasm]
   MetaNetX MNXR97324

56. deoxyinosine transport (r_1733)
   2'-deoxyinosine [extracellular] => 2'-deoxyinosine [cytoplasm]
   MetaNetX MNXR97466

57. dTTP uniport (r_1750)
   dTTP [extracellular] <=> dTTP [cytoplasm]
   MetaNetX MNXR97810

58. ethanol transport (r_1762)
   ethanol [cytoplasm] <=> ethanol [extracellular]
   MetaNetX MNXR97980

59. myristate (n-C14:0) transport (r_1777)
   myristate [extracellular] <=> myristate [cytoplasm]
   MetaNetX MNXR128297

60. formate transport (r_1796)
   fumarate [extracellular] <=> fumarate [cytoplasm]
   MetaNetX MNXR99715

61. glycoaldehyde transport (r_1813)
   glycolaldehyde [extracellular] <=> glycolaldehyde [cytoplasm]
   MetaNetX MNXR100061

62. guanosine transport (r_1823)
   guanosine [extracellular] => guanosine [cytoplasm]
   MetaNetX MNXR100433

63. H+ diffusion (r_1824)
   H+ [extracellular] => H+ [cytoplasm]
   MetaNetX MNXR100765

64. hexadecanoate (n-C16:0) transport (r_1835)
   palmitate [extracellular] <=> palmitate [cytoplasm]
   Genes: FAT1
   MetaNetX MNXR99101

65. hexadecenoate (n-C16:1) transport (r_1836)
   palmitoleate [extracellular] <=> palmitoleate [cytoplasm]
   Genes: FAT1

66. hypoxanthine transport (r_1842)
   hypoxanthine [extracellular] <=> hypoxanthine [cytoplasm]
   MetaNetX MNXR100749

67. indole-3-acetaldehyde transport (r_1845)
   indol-3-ylacetaldehyde [cytoplasm] <=> indol-3-ylacetaldehyde [extracellular]
   MetaNetX MNXR100791

68. inosine transport (r_1848)
   inosine [extracellular] => inosine [cytoplasm]
   MetaNetX MNXR100849

69. isoamyl alcohol transport (r_1863)
   isoamylol [cytoplasm] <=> isoamylol [extracellular]
   MetaNetX MNXR100775

70. isobutyl alcohol transport (r_1868)
   isobutanol [cytoplasm] <=> isobutanol [extracellular]
   MetaNetX MNXR100780

71. L-arabinitol transport (r_1876)
   L-arabinitol [extracellular] <=> L-arabinitol [cytoplasm]
   MetaNetX MNXR95190

72. L-homoserine transport (r_1895)
   L-homoserine [extracellular] <=> L-homoserine [cytoplasm]
   MetaNetX MNXR100678

73. L-malate transport (r_1901)
   (S)-malate [extracellular] <=> (S)-malate [cytoplasm]
   MetaNetX MNXR101367

74. alpha-ketoglutarate/malate transporter (r_1652)
   (S)-malate [extracellular] + 2-oxoglutarate [cytoplasm] <=> (S)-malate [cytoplasm] + 2-oxoglutarate [extracellular]
   MetaNetX MNXR95659

75. 2-oxoglutarate transport (r_1588)
   2-oxoglutarate [extracellular] <=> 2-oxoglutarate [cytoplasm]
   MetaNetX MNXR95663

76. L-sorbose transport (r_1910)
   L-sorbose [extracellular] <=> L-sorbose [cytoplasm]
   Genes: HXT15 or HXT7 or HXT6 or HXT3 or HXT13 or HXT10 or HXT4 or HXT5 or HXT8 or HXT9 or HXT16 or HXT17 or HXT11
   MetaNetX MNXR104533

77. NMN transport (r_1972)
   NMN [extracellular] => NMN [cytoplasm]
   MetaNetX MNXR101972

78. O2 transport (r_1979)
   oxygen [extracellular] <=> oxygen [cytoplasm]
   MetaNetX MNXR102090

79. octadecanoate (n-C18:0) transport (r_1981)
   stearate [extracellular] <=> stearate [cytoplasm]
   Genes: FAT1
   MetaNetX MNXR99109

80. oxaloacetate transport (r_1988)
   oxaloacetate [cytoplasm] <=> oxaloacetate [extracellular]
   MetaNetX MNXR102100

81. oxidized glutathione uniport (r_1990)
   glutathione disulfide [extracellular] => glutathione disulfide [cytoplasm]
   Genes: OPT1
   MetaNetX MNXR100443

82. PAP uniport (r_1998)
   adenosine 3',5'-bismonophosphate [extracellular] <=> adenosine 3',5'-bismonophosphate [cytoplasm]
   MetaNetX MNXR102382

83. phenylacetaldehyde transport (r_2002)
   phenylacetaldehyde [cytoplasm] <=> phenylacetaldehyde [extracellular]
   MetaNetX MNXR102312

84. succinate transport (r_2057)
   succinate [extracellular] <=> succinate [cytoplasm]
   MetaNetX MNXR104619

85. thymidine transport (r_2075)
   thymidine [extracellular] <=> thymidine [cytoplasm]
   MetaNetX MNXR104821

86. tryptophol transport (r_2084)
   tryptophol [cytoplasm] <=> tryptophol [extracellular]
   MetaNetX MNXR100834

87. xanthine transport (r_2101)
   9H-xanthine [extracellular] <=> 9H-xanthine [cytoplasm]
   MetaNetX MNXR105226

88. xanthosine transport (r_2103)
   xanthosine [extracellular] => xanthosine [cytoplasm]
   MetaNetX MNXR105247

89. xylitol transport (r_2105)
   xylitol [extracellular] <=> xylitol [cytoplasm]
   Genes: HXT15 or FPS1
   MetaNetX MNXR105264

90. 14-demethyllanosterol transport (r_2136)
   14-demethyllanosterol [extracellular] <=> 14-demethyllanosterol [cytoplasm]
   MetaNetX MNXR137169

91. ergosta-5,7,22,24(28)-tetraen-3beta-ol transport (r_2139)
   ergosta-5,7,22,24(28)-tetraen-3beta-ol [extracellular] <=> ergosta-5,7,22,24(28)-tetraen-3beta-ol [cytoplasm]
   MetaNetX MNXR97951

92. octanoate (n-C8:0) transport (r_2184)
   octanoate [extracellular] <=> octanoate [cytoplasm]
   MetaNetX MNXR99126

93. decanoate (n-C10:0) transport (r_2185)
   decanoate [extracellular] <=> decanoate [cytoplasm]
   MetaNetX MNXR135772

94. laurate (n-C12:0) transport (r_2186)
   laurate [extracellular] <=> laurate [cytoplasm]
   Genes: FAT1
   MetaNetX MNXR135773

95. octadecenoate (n-C18:1) transport (r_2192)
   oleate [extracellular] <=> oleate [cytoplasm]
   Genes: FAT1
   MetaNetX MNXR99110

96. Broad-range acid phosphatase DET1 (EC 3.1.3.-) (Decreased ergosterol transport protein 1) (r_4225)
   ATP [cytoplasm] + H2O [cytoplasm] + sterols [extracellular] <=> ADP [cytoplasm] + H+ [cytoplasm] + phosphate [cytoplasm] + sterols [cytoplasm]
   Genes: DET1 or YOL075C
   Note: added after new annotation (PR #142)

97. Protein PNS1 (pH nine-sensitive protein 1) (r_4332)
   choline [cytoplasm] <=> choline [extracellular]
   Genes: PNS1
   Note: added after new annotation (PR #142)

98. glycerol 2-phosphate(2-) transport (r_4341)
   glycerol 2-phosphate(2-) [extracellular] <=> glycerol 2-phosphate(2-) [cytoplasm]
   MetaNetX MNXR100319
   Note: added after the Biolog update (PR #149); bigg:GLYC2Ptex;glycerol 2-phosphate(2-)_P Source | MetaNetX ID curated (PR #220)

99. L-Threonine phosphate transport in via proton symport (r_4343)
   H+ [extracellular] + O-phospho-L-threonine [extracellular] <=> H+ [cytoplasm] + O-phospho-L-threonine [cytoplasm]
   MetaNetX MNXR136678
   Note: added after the Biolog update (PR #149); seed:rxn11407;O-phospho-L-threonine_P Source

100. Guanosine transport via proton symport (r_4346)
   H+ [extracellular] + guanosine 2'-monophosphate [extracellular] <=> H+ [cytoplasm] + guanosine 2'-monophosphate [cytoplasm]
   Note: added after the Biolog update (PR #149); guanosine 2'-monophosphate_P Source

101. Guanosine transport via proton symport(for 3'-GMP) (r_4348)
   H+ [extracellular] + 3'-GMP [extracellular] <=> H+ [cytoplasm] + 3'-GMP [cytoplasm]
   Note: added after the Biolog update (PR #149); 3'-GMP_P Source

102. 2-Phosphoglycolate transport in/out via proton symport (r_4349)
   H+ [extracellular] + 2-phosphoglycolate [extracellular] <=> H+ [cytoplasm] + 2-phosphoglycolate [cytoplasm]
   MetaNetX MNXR94822
   Note: added after the Biolog update (PR #149); seed:rxn05473;2-phosphoglycolate_P Source

103. cysteamine S-phosphate transport via proton symport (r_4352)
   cysteamine S-phosphate [extracellular] <=> cysteamine S-phosphate [cytoplasm]
   Note: added after the Biolog update (PR #149); cysteamine S-phosphate_P Source

104. 2-aminobutyrate transport (r_4356)
   H+ [extracellular] + 2-aminobutanoate [extracellular] <=> H+ [cytoplasm] + 2-aminobutanoate [cytoplasm]
   Note: added after the Biolog update (PR #149); 2-aminobutanoate_N Source

105. Uridine 2'-phosphate transport in via proton symport (r_4358)
   H+ [extracellular] + uridine 2'-phosphate [extracellular] <=> H+ [cytoplasm] + uridine 2'-phosphate [cytoplasm]
   MetaNetX MNXR136675
   Note: added after the Biolog update (PR #149); seed:rxn11403;uridine 2'-phosphate_P Source

106. 3'-UMP transport in via proton symport (r_4360)
   H+ [extracellular] + 3'-UMP [extracellular] <=> H+ [cytoplasm] + 3'-UMP [cytoplasm]
   MetaNetX MNXR94982
   Note: added after the Biolog update (PR #149); seed:rxn05480;3'-UMP_P Source

107. Gly-Met transport via proton symport (r_4361)
   H+ [extracellular] + Gly-Met [extracellular] <=> H+ [cytoplasm] + Gly-Met [cytoplasm]
   Genes: DAL5 or PTR2
   MetaNetX MNXR137072
   Note: added after the Biolog update (PR #149); seed:rxn12552;Gly-Met_N Source

108. N-phosphocreatine transport (r_4364)
   H+ [extracellular] + N-phosphocreatine [extracellular] <=> H+ [cytoplasm] + N-phosphocreatine [cytoplasm]
   Note: added after the Biolog update (PR #149); N-phosphocreatine_P Source

109. creatinine transport (r_4365)
   H+ [extracellular] + creatinine [extracellular] <=> H+ [cytoplasm] + creatinine [cytoplasm]
   Note: added after the Biolog update (PR #149); N-phosphocreatine_P Source

110. L-arginine phosphate transport in/out via proton symport (r_4367)
   H+ [extracellular] + N(omega)-phospho-L-arginine [extracellular] <=> H+ [cytoplasm] + N(omega)-phospho-L-arginine [cytoplasm]
   MetaNetX MNXR95947
   Note: added after the Biolog update (PR #149); seed:rxn05502;N(omega)-phospho-L-arginine_P Source

111. Tripolyphosphate transport in via proton symport (r_4369)
   H+ [extracellular] + triphosphate [extracellular] <=> H+ [cytoplasm] + triphosphate [cytoplasm]
   MetaNetX MNXR135003
   Note: added after the Biolog update (PR #149); seed:rxn05717;triphosphate_P Source

112. Cytidine- 2'- Monophosphate transport in via proton symport (r_4371)
   H+ [extracellular] + cytidine 2'-phosphate [extracellular] <=> H+ [cytoplasm] + cytidine 2'-phosphate [cytoplasm]
   MetaNetX MNXR135010
   Note: added after the Biolog update (PR #149); seed:rxn05724;cytidine 2'-phosphate_P Source

113. 2',3'-Cyclic UMP transport in via proton symport (r_4373)
   H+ [extracellular] + 2',3'-cyclic UMP [extracellular] <=> H+ [cytoplasm] + 2',3'-cyclic UMP [cytoplasm]
   MetaNetX MNXR136674
   Note: added after the Biolog update (PR #149); seed:rxn11402;2',3'-cyclic UMP_P Source

114. 3-Sulfino-L-alanine transport via proton antiport (r_4375)
   H+ [extracellular] + 3-sulfino-L-alanine [extracellular] <=> H+ [cytoplasm] + 3-sulfino-L-alanine [cytoplasm]
   MetaNetX MNXR137086
   Note: added after the Biolog update (PR #149); seed:rxn12567;3-sulfino-L-alanine_S Source

115. 3AMP transport via diffusion (extracellular to periplasm) (r_4377)
   3'-AMP [extracellular] <=> 3'-AMP [cytoplasm]
   MetaNetX MNXR94857
   Note: added after the Biolog update (PR #149); seed:rxn07973;3'-AMP_P Source